One subsystem of Lactobacillus sakei strain RI-516 (Tjmoutinho/Lactobacillus), a genome-scale metabolic model of Latilactobacillus sakei: 13 reactions and 13 genes.
The model file names no subsystems; reactions are grouped by the subsystem or pathway that their identifiers have in BiGG, VMH, KEGG or MetaCyc, so a group may be only a fragment of its pathway.

- ATP + D-Ribose ⇌ ADP + H+ + ribose-5-phosphate in the cytosol. ATP:D-ribose 5-phosphotransferase (EC 2.7.1.15), encoded by 1599__SBML_DOTCSBML_DOT__peg_._317.
- ATP + ribose-5-phosphate ⇌ AMP + H+ + PRPP in the cytosol. ATP:D-ribose-5-phosphate diphosphotransferase (EC 2.7.6.1), encoded by 1599__SBML_DOTCSBML_DOT__peg_._967.
- Ribose 1-phosphate ⇌ ribose-5-phosphate in the cytosol. D-Ribose 1,5-phosphomutase (EC 5.4.2.2, 5.4.2.7), encoded by 1599__SBML_DOTCSBML_DOT__peg_._1292.
- ATP + 2-keto-3-deoxygluconate ⇌ ADP + H+ + 2-Keto-3-deoxy-6-phosphogluconate in the cytosol. ATP:2-dehydro-3-deoxy-D-gluconate 6-phosphotransferase (EC 2.7.1.178, 2.7.1.45), encoded by 1599__SBML_DOTCSBML_DOT__peg_._1175 or 1599__SBML_DOTCSBML_DOT__peg_._719.
- deoxyribose-1-phosphate ⇌ deoxyribose-5-phosphate in the cytosol. 2-Deoxy-D-ribose 1-phosphate 1,5-phosphomutase (EC 5.4.2.7), encoded by 1599__SBML_DOTCSBML_DOT__peg_._1292.
- deoxyribose-5-phosphate ⇌ Acetaldehyde + Glyceraldehyde3-phosphate in the cytosol. 2-deoxy-D-ribose-5-phosphate acetaldehyde-lyase (D-glyceraldehyde-3-phosphate-forming) (EC 4.1.2.4), encoded by 1599__SBML_DOTCSBML_DOT__peg_._1293.
- ADP + H+ + deoxyribose-5-phosphate ⇌ ATP + Thyminose in the cytosol. Deoxyribokinase (EC 2.7.1.15), encoded by 1599__SBML_DOTCSBML_DOT__peg_._317.
- ATP + GLCN ⇌ ADP + H+ + 6-Phospho-D-gluconate in the cytosol. ATP:D-Gluconate 6-phosphotransferase (EC 2.7.1.12), encoded by 1599__SBML_DOTCSBML_DOT__peg_._1830 or 1599__SBML_DOTCSBML_DOT__peg_._1830.
- NADP + 6-Phospho-D-gluconate → NADPH + CO2 + D-Ribulose5-phosphate in the cytosol. 6-Phospho-D-gluconate:NADP+ 2-oxidoreductase (decarboxylating) (EC 1.1.1.351, 1.1.1.44), encoded by 1599__SBML_DOTCSBML_DOT__peg_._1831 or 1599__SBML_DOTCSBML_DOT__peg_._688.
- D-Ribulose5-phosphate ⇌ D-Xylulose5-phosphate in the cytosol. D-Ribulose-5-phosphate 3-epimerase (EC 5.1.3.1), encoded by 1599__SBML_DOTCSBML_DOT__peg_._857.
- Phosphate + D-Xylulose5-phosphate → H2O + Glyceraldehyde3-phosphate + Acetylphosphate in the cytosol. D-Xylulose 5-phosphate D-glyceraldehyde-3-phosphate-lyase (adding phosphate; acetyl-phosphate-forming) (EC 4.1.2.22, 4.1.2.9), encoded by 1599__SBML_DOTCSBML_DOT__peg_._1839.
- NADP + beta-D-Glucose 6-phosphate ⇌ NADPH + H+ + 6-phospho-D-glucono-1-5-lactone in the cytosol. beta-D-Glucose-6-phosphate:NADP+ 1-oxoreductase (EC 1.1.1.49), encoded by 1599__SBML_DOTCSBML_DOT__peg_._1918.
- H2O + 6-phospho-D-glucono-1-5-lactone → H+ + 6-Phospho-D-gluconate in the cytosol. 6-Phospho-D-glucono-1,5-lactone lactonohydrolase (EC 3.1.1.31), encoded by 1599__SBML_DOTCSBML_DOT__peg_._1453.

Genes: 1599__SBML_DOTCSBML_DOT__peg_._317, 1599__SBML_DOTCSBML_DOT__peg_._1175, 1599__SBML_DOTCSBML_DOT__peg_._719, 1599__SBML_DOTCSBML_DOT__peg_._857, 1599__SBML_DOTCSBML_DOT__peg_._1453, 1599__SBML_DOTCSBML_DOT__peg_._1292, 1599__SBML_DOTCSBML_DOT__peg_._1293, 1599__SBML_DOTCSBML_DOT__peg_._967, 1599__SBML_DOTCSBML_DOT__peg_._1831, 1599__SBML_DOTCSBML_DOT__peg_._688, 1599__SBML_DOTCSBML_DOT__peg_._1839, 1599__SBML_DOTCSBML_DOT__peg_._1830, 1599__SBML_DOTCSBML_DOT__peg_._1918

Subsystem: Pentose phosphate pathway